One subsystem of MDA_MB_435_Zielinski_2017_core (PhysiCelldFBA/dfba_sbml_models), a genome-scale metabolic model of Homo sapiens: 5 reactions and 6 genes.
The model file names no subsystems; reactions are grouped by the subsystem or pathway that their identifiers have in BiGG, VMH, KEGG or MetaCyc, so a group may be only a fragment of its pathway.

- 2-Oxoglutarate + L-Alanine <-> L-Glutamate + Pyruvate in the cytosol. L-alanine transaminase (EC 2.6.1.2), encoded by GPT or GPT2.
- 2-Oxoglutarate + L-Aspartate <-> L-Glutamate + Oxaloacetate in the cytosol. aspartate transaminase (EC 2.6.1.1), encoded by GOT1.
- L-Asparagine + H2O -> L-Aspartate + Ammonium in the mitochondrion. L-asparaginase (mitochondrial) (EC 3.5.1.1, 3.5.1.38, 3.5.5.4), encoded by ASRGL1.
- 2-Oxoglutarate + L-Aspartate <-> L-Glutamate + Oxaloacetate in the mitochondrion. aspartate transaminase (EC 2.6.1.1), encoded by GOT2.
- L-Aspartate + ATP + L-Glutamine + H2O -> AMP + L-Asparagine + L-Glutamate + H+ + Diphosphate in the cytosol. asparagine synthase (glutamine-hydrolysing) (EC 6.3.5.4), encoded by ASNS or ASNS or ASNS.

Genes: GPT, GPT2, ASRGL1, ASNS, GOT1, GOT2

Subsystem: Alanine and Aspartate Metabolism